A KEGG organism pathway
Organism: Yersinia pestis El Dorado (Prokaryotes > Bacteria > Enterobacteria > Yersinia) (part 2 of 2)
Projected from a reference pathway through KEGG orthologs, so not all of it need apply to this organism.

[Further reactions]
  Precorrin 2 <=> Sirohydrochlorin. Precorrin 2 + NAD+ <=> Sirohydrochlorin + NADH + H+ (R03947, EC 1.3.1.76). Catalysed by uroporphyrin-III C-methyltransferase / precorrin-2 dehydrogenase / sirohydrochlorin ferrochelatase: cobA, cysG.
  Isocitrate <=> Glyoxylate. Isocitrate <=> Succinate + Glyoxylate (R00479, EC 4.1.3.1). Catalysed by isocitrate/methylisocitrate lyase: aceA (CH46_1361).
  3-Phospho-D-glycerate <=> 3-Phosphonooxypyruvate. 3-Phospho-D-glycerate + NAD+ <=> 3-Phosphonooxypyruvate + NADH + H+ (R01513, EC 1.1.1.95). Catalysed by D-3-phosphoglycerate dehydrogenase / 2-oxoglutarate reductase: CH46_3841, serA (CH46_4).
  Glycerone phosphate <=> Methylglyoxal. Glycerone phosphate <=> Methylglyoxal + Orthophosphate (R01016, EC 4.2.3.3). Catalysed by methylglyoxal synthase: mgsA (CH46_3686).
  D-Ribose 5-phosphate <=> 5-Phospho-alpha-D-ribose 1-diphosphate. ATP + D-Ribose 5-phosphate <=> AMP + 5-Phospho-alpha-D-ribose 1-diphosphate (R01049, EC 2.7.6.1). Catalysed by ribose-phosphate pyrophosphokinase: prs (CH46_3099).
  L-Lysine <=> N6-Hydroxy-L-lysine. L-Lysine + Oxygen + NADPH + H+ <=> N6-Hydroxy-L-lysine + NADP+ + H2O (R00448, EC 1.14.13.59). Catalysed by lysine N6-hydroxylase: iucD (CH46_4152).
  N6-Hydroxy-L-lysine <=> N6-Acetyl-N6-hydroxy-L-lysine. Acetyl-CoA + N6-Hydroxy-L-lysine <=> CoA + N6-Acetyl-N6-hydroxy-L-lysine (R03168, EC 2.3.1.102). Catalysed by acetyl CoA:N6-hydroxylysine acetyl transferase: CH46_4154.
  N6-Acetyl-N6-hydroxy-L-lysine <=> N2-Citryl-N6-acetyl-N6-hydroxy-L-lysine. Citrate + N6-Acetyl-N6-hydroxy-L-lysine + ATP <=> N2-Citryl-N6-acetyl-N6-hydroxy-L-lysine + AMP + Diphosphate (R10090, EC 6.3.2.38). Catalysed by N2-citryl-N6-acetyl-N6-hydroxylysine synthase: CH46_4155, CH46_4156.
  N2-Citryl-N6-acetyl-N6-hydroxy-L-lysine <=> Aerobactin. N2-Citryl-N6-acetyl-N6-hydroxy-L-lysine + N6-Acetyl-N6-hydroxy-L-lysine + ATP <=> Aerobactin + AMP + Diphosphate (R10091, EC 6.3.2.39). Catalysed by aerobactin synthase: CH46_4153.
  L-Serine <=> O-Acetyl-L-serine. L-Serine + Acetyl-CoA <=> O-Acetyl-L-serine + CoA (R00586, EC 2.3.1.30). Catalysed by serine O-acetyltransferase: cysE (CH46_845).
  Hydrogen sulfide + O-Acetyl-L-serine <=> Acetate + L-Cysteine. O-Acetyl-L-serine + Hydrogen sulfide <=> L-Cysteine + Acetate (R00897, EC 2.5.1.47). Catalysed by cysteine synthase: CH46_1036, CH46_1953, cysK (CH46_2110).
  L-Serine <=> 5,10-Methylenetetrahydromethanopterin. L-Serine + 5,6,7,8-Tetrahydromethanopterin <=> 5,10-Methylenetetrahydromethanopterin + Glycine + H2O (R09099, EC 2.1.2.1). Catalysed by glycine hydroxymethyltransferase: CH46_2196.
  2-Phospho-D-glycerate <=> 3-Phospho-D-glycerate (R01518, EC 5.4.2.11, 5.4.2.12). Catalysed by 2,3-bisphosphoglycerate-dependent phosphoglycerate mutase: gpmA (CH46_4000); 2,3-bisphosphoglycerate-independent phosphoglycerate mutase: gpmI (CH46_850); 2,3-bisphosphoglycerate-dependent phosphoglycerate mutase: CH46_459.
  alpha-D-Glucose 6-phosphate <=> beta-D-Fructose 6-phosphate (R02740, EC 5.3.1.9). Catalysed by glucose-6-phosphate isomerase: pgi.
  4-Hydroxybenzoate <=> Phenol. 4-Hydroxybenzoate <=> Phenol + CO2 (R01238, EC 4.1.1.61). Catalysed by flavin prenyltransferase: CH46_2328.
  Formate <=> CO2. Formate + NAD+ <=> H+ + CO2 + NADH (R00519, EC 1.17.1.9). Catalysed by formate dehydrogenase major subunit: CH46_992, fdnG (CH46_993); formate dehydrogenase iron-sulfur subunit: fdxH (CH46_994); formate dehydrogenase subunit gamma: CH46_995.
  S-(Hydroxymethyl)glutathione <=> S-Formylglutathione. S-(Hydroxymethyl)glutathione + NAD+ <=> S-Formylglutathione + NADH + H+ (R06983, EC 1.1.1.284). Catalysed by S-(hydroxymethyl)glutathione dehydrogenase / alcohol dehydrogenase: CH46_3624.
  S-Formylglutathione <=> Formate. S-Formylglutathione + H2O <=> Formate + Glutathione (R00527, EC 3.1.2.12). Catalysed by S-formylglutathione hydrolase: fghA (CH46_3625).
  Formaldehyde <=> 5,10-Methylenetetrahydromethanopterin. 5,6,7,8-Tetrahydromethanopterin + Formaldehyde <=> 5,10-Methylenetetrahydromethanopterin + H2O (R08058, EC 4.2.1.147). Catalysed by 5,6,7,8-tetrahydromethanopterin hydro-lyase: fae (CH46_2648).
  D-Gluconic acid <=> 6-Phospho-D-gluconate. ATP + D-Gluconic acid <=> ADP + 6-Phospho-D-gluconate (R01737, EC 2.7.1.12). Catalysed by gluconokinase: CH46_1103, CH46_2574.
  D-Gluconic acid <=> 2-Keto-D-gluconic acid. D-Gluconic acid + NADP+ <=> 2-Keto-D-gluconic acid + NADPH + H+ (R01739, EC 1.1.1.215). Catalysed by glyoxylate/hydroxypyruvate/2-ketogluconate reductase: CH46_972.
  2-Dehydro-3-deoxy-D-gluconate <=> (4S)-4,6-Dihydroxy-2,5-dioxohexanoate. 2-Dehydro-3-deoxy-D-gluconate + NAD+ <=> (4S)-4,6-Dihydroxy-2,5-dioxohexanoate + NADH + H+ (R01542, EC 1.1.1.127). Catalysed by 2-dehydro-3-deoxy-D-gluconate 5-dehydrogenase: kduD (CH46_3399), kduD (CH46_79).
  L-Aspartate 4-semialdehyde <=> (2S,4S)-4-Hydroxy-2,3,4,5-tetrahydrodipicolinate. L-Aspartate 4-semialdehyde + Pyruvate <=> (2S,4S)-4-Hydroxy-2,3,4,5-tetrahydrodipicolinate + H2O (R10147, EC 4.3.3.7). Catalysed by 4-hydroxy-tetrahydrodipicolinate synthase: dapA (CH46_2038).
  L-2,4-Diaminobutanoate <=> 1,3-Diaminopropane. L-2,4-Diaminobutanoate <=> 1,3-Diaminopropane + CO2 (R07650, EC 4.1.1.86). Catalysed by L-2,4-diaminobutyrate decarboxylase: CH46_3597.
  2-Oxohept-3-enedioate <=> 2,4-Dihydroxyhept-2-enedioate. 2-Oxohept-3-enedioate + H2O <=> 2,4-Dihydroxyhept-2-enedioate (R04132, EC 4.2.1.-). Catalysed by 2-oxo-hept-3-ene-1,7-dioate hydratase: hpaH (CH46_3357).
  3-Hydroxypimeloyl-CoA <=> 3-Oxopimeloyl-CoA. 3-Hydroxypimeloyl-CoA + NAD+ <=> 3-Oxopimeloyl-CoA + NADH + H+ (R05305, EC 1.1.1.35). Catalysed by 3-hydroxyacyl-CoA dehydrogenase / enoyl-CoA hydratase / 3-hydroxybutyryl-CoA epimerase: fadJ; 3-hydroxyacyl-CoA dehydrogenase / enoyl-CoA hydratase / 3-hydroxybutyryl-CoA epimerase / enoyl-CoA isomerase: fadB.
  3-Oxopimeloyl-CoA <=> Glutaryl-CoA. 3-Oxopimeloyl-CoA + CoA <=> Glutaryl-CoA + Acetyl-CoA (R05586, EC 2.3.1.16). Catalysed by acetyl-CoA acyltransferase: fadA, fadI.
  (S)-Allantoin <=> Allantoate. (S)-Allantoin + H2O <=> Allantoate (R02425, EC 3.5.2.5). Catalysed by allantoinase: CH46_2466.
  Urea <=> HCO3- + Ammonia. Urea + 2 H2O <=> HCO3- + 2 Ammonia (R13420, EC 3.5.1.5). Catalysed by urease subunit alpha: ureC (CH46_2442); urease subunit beta: ureB (CH46_2443); urease subunit gamma: ureA (CH46_2444).
  Ammonia <=> L-Glutamine. ATP + L-Glutamate + Ammonia <=> ADP + Orthophosphate + L-Glutamine (R00253, EC 6.3.1.2). Catalysed by glutamine synthetase: glnA (CH46_889).
  Allantoate <=> (S)-Ureidoglycine. Allantoate + H2O <=> (S)-Ureidoglycine + Ammonia + CO2 (R02423, EC 3.5.3.9). Catalysed by allantoate deiminase: CH46_1858.
  Dimethyl sulfide <=> Dimethyl sulfoxide. Dimethyl sulfide + Menaquinone + H2O <=> Dimethyl sulfoxide + Menaquinol (R09501, EC 1.8.5.3). Catalysed by anaerobic dimethyl sulfoxide reductase subunit A: dmsA (CH46_1770), CH46_2142; anaerobic dimethyl sulfoxide reductase subunit B: dmsB (CH46_1771), dmsB (CH46_2141); anaerobic dimethyl sulfoxide reductase subunit C: CH46_1772, CH46_2140.
  3'-Phosphoadenylyl sulfate <=> Adenylyl sulfate. 3'-Phosphoadenylyl sulfate + H2O <=> Adenylyl sulfate + Orthophosphate (R00508, EC 3.1.3.7). Catalysed by 3'(2'), 5'-bisphosphate nucleotidase: cysQ (CH46_1559).
  O-Succinyl-L-homoserine + Hydrogen sulfide <=> L-Homocysteine + Succinate (R01288, EC 2.5.1.48). Catalysed by cystathionine gamma-synthase: metB (CH46_802).
  Thiosulfate <=> Sulfite. Thiosulfate + Cyanide ion <=> Sulfite + Thiocyanate (R01931, EC 2.8.1.1). Catalysed by thiosulfate/3-mercaptopyruvate sulfurtransferase: CH46_3937; thiosulfate sulfurtransferase: glpE (CH46_794).
  Parapyruvate <=> Pyruvate. Parapyruvate <=> 2 Pyruvate (R00008, EC 4.1.3.17). Catalysed by 4-hydroxy-4-methyl-2-oxoglutarate aldolase: ligK (CH46_832).
  D-Glucose 1-phosphate <=> UDP-glucose. UTP + D-Glucose 1-phosphate <=> Diphosphate + UDP-glucose (R00289, EC 2.7.7.9). Catalysed by UTP--glucose-1-phosphate uridylyltransferase: galU (CH46_3586), galU (CH46_3587).
  UDP-glucose <=> UDP-glucuronate. UDP-glucose + H2O + 2 NAD+ <=> UDP-glucuronate + 2 NADH + 2 H+ (R00286, EC 1.1.1.22). Catalysed by UDPglucose 6-dehydrogenase: CH46_2937.
  4-Carboxy-4-hydroxy-2-oxoadipate <=> Pyruvate + Oxaloacetate. 4-Carboxy-4-hydroxy-2-oxoadipate <=> Oxaloacetate + Pyruvate (R00350, EC 4.1.3.17). Catalysed by 4-hydroxy-4-methyl-2-oxoglutarate aldolase: ligK.
  O-Phospho-L-serine <=> L-Serine. O-Phospho-L-serine + H2O <=> L-Serine + Orthophosphate (R00582, EC 3.1.3.3). Catalysed by phosphoserine phosphatase: serB (CH46_473).
  (R)-Lactate <=> Pyruvate. (R)-Lactate + NAD+ <=> Pyruvate + NADH + H+ (R00704, EC 1.1.1.28). Catalysed by D-lactate dehydrogenase (quinone): CH46_3954; D-lactate dehydrogenase: ldhA (CH46_2778).
  Ethanol <=> Acetaldehyde. Ethanol + NAD+ <=> Acetaldehyde + NADH + H+ (R00754, EC 1.1.1.1). Catalysed by S-(hydroxymethyl)glutathione dehydrogenase / alcohol dehydrogenase: CH46_3624; acetaldehyde dehydrogenase / alcohol dehydrogenase: adhE; alcohol dehydrogenase: fucO (CH46_588).
  D-Fructose 1-phosphate <=> Glycerone phosphate. D-Fructose 1-phosphate <=> Glycerone phosphate + D-Glyceraldehyde (R02568, EC 4.1.2.13). Catalysed by fructose-bisphosphate aldolase, class II: CH46_1096, fbaA.
  D-Glucose 1-phosphate <=> alpha-D-Glucose. D-Glucose 1-phosphate + H2O <=> alpha-D-Glucose + Orthophosphate (R00947, EC 3.1.3.10). Catalysed by glucose-1-phosphatase: CH46_887.
  alpha-D-Glucose <=> beta-D-Glucose (R01602, EC 5.1.3.3). Catalysed by aldose 1-epimerase: galM (CH46_3998).
  beta-D-Glucose <=> beta-D-Glucose 6-phosphate. ATP + beta-D-Glucose <=> ADP + beta-D-Glucose 6-phosphate (R01600, EC 2.7.1.2). Catalysed by glucokinase: glk (CH46_2130).
  alpha-D-Glucose <=> alpha-D-Glucose 6-phosphate. ATP + alpha-D-Glucose <=> ADP + alpha-D-Glucose 6-phosphate (R01786, EC 2.7.1.2). Catalysed by glucokinase: glk.
  D-Glucose 1-phosphate <=> alpha-D-Glucose 6-phosphate (R00959, EC 5.4.2.2). Catalysed by phosphoglucomutase: pgm (CH46_2423).
  Butanal <=> Butanoyl-CoA. Butanal + CoA + NAD+ <=> Butanoyl-CoA + NADH + H+ (R01172, EC 1.2.1.10). Catalysed by acetaldehyde dehydrogenase / alcohol dehydrogenase: adhE.
  Butanoyl-CoA <=> Crotonoyl-CoA. Butanoyl-CoA + NAD+ <=> Crotonoyl-CoA + NADH + H+ (R01171, EC 1.3.1.44). Catalysed by enoyl-[acyl-carrier protein] reductase / trans-2-enoyl-CoA reductase (NAD+): CH46_944.
  myo-Inositol <=> 2,4,6/3,5-Pentahydroxycyclohexanone. myo-Inositol + NAD+ <=> 2,4,6/3,5-Pentahydroxycyclohexanone + NADH + H+ (R01183, EC 1.1.1.18). Catalysed by myo-inositol 2-dehydrogenase / D-chiro-inositol 1-dehydrogenase: CH46_2536, CH46_2537.
  2,4,6/3,5-Pentahydroxycyclohexanone <=> 3D-3,5/4-Trihydroxycyclohexane-1,2-dione. 2,4,6/3,5-Pentahydroxycyclohexanone <=> 3D-3,5/4-Trihydroxycyclohexane-1,2-dione + H2O (R02782, EC 4.2.1.44). Catalysed by inosose dehydratase: iolE (CH46_2530).
  3D-3,5/4-Trihydroxycyclohexane-1,2-dione <=> 5-Deoxy-D-glucuronate. 3D-3,5/4-Trihydroxycyclohexane-1,2-dione + H2O <=> 5-Deoxy-D-glucuronate (R08603, EC 3.7.1.22). Catalysed by 3D-(3,5/4)-trihydroxycyclohexane-1,2-dione acylhydrolase (decyclizing): iolD (CH46_2538).
  5-Deoxy-D-glucuronate <=> 2-Deoxy-5-keto-D-gluconic acid (R08503, EC 5.3.1.30). Catalysed by 5-deoxy-glucuronate isomerase: iolB (CH46_2529).
  2-Deoxy-5-keto-D-gluconic acid <=> 2-Deoxy-5-keto-D-gluconic acid 6-phosphate. 2-Deoxy-5-keto-D-gluconic acid + ATP <=> 2-Deoxy-5-keto-D-gluconic acid 6-phosphate + ADP (R05661, EC 2.7.1.92). Catalysed by 5-dehydro-2-deoxygluconokinase: iolC (CH46_2531).
  Benzoyl phosphate <=> Benzoate. Benzoyl phosphate + H2O <=> Benzoate + Orthophosphate (R01421, EC 3.6.1.7). Catalysed by acylphosphatase: yccX (CH46_3681).
  D-Glucuronate <=> D-Fructuronate (R01482, EC 5.3.1.12). Catalysed by glucuronate isomerase: CH46_338.
  Pyridoxamine <=> Pyridoxal. Pyridoxamine + H2O + Oxygen <=> Pyridoxal + Ammonia + Hydrogen peroxide (R01710, EC 1.4.3.5). Catalysed by pyridoxamine 5'-phosphate oxidase: pdxH (CH46_2737).
  Pyridoxine <=> Pyridoxal. Pyridoxine + Oxygen <=> Pyridoxal + Hydrogen peroxide (R01711, EC 1.4.3.5). Catalysed by pyridoxamine 5'-phosphate oxidase: pdxH.
  L-Homoserine <=> O-Phospho-L-homoserine. ATP + L-Homoserine <=> ADP + O-Phospho-L-homoserine (R01771, EC 2.7.1.39). Catalysed by homoserine kinase: thrB (CH46_453).
  O-Phospho-L-homoserine <=> L-Threonine. O-Phospho-L-homoserine + H2O <=> L-Threonine + Orthophosphate (R01466, EC 4.2.3.1). Catalysed by threonine synthase: thrC (CH46_452).
  L-Threonine <=> Glycine. L-Threonine <=> Glycine + Acetaldehyde (R00751, EC 4.1.2.48). Catalysed by threonine aldolase: ltaE (CH46_3772).
  L-Homoserine <=> L-Aspartate 4-semialdehyde. L-Homoserine + NAD+ <=> L-Aspartate 4-semialdehyde + NADH + H+ (R01773, EC 1.1.1.3). Catalysed by bifunctional aspartokinase / homoserine dehydrogenase 1: CH46_454; bifunctional aspartokinase / homoserine dehydrogenase 2: CH46_800.
  L-Homoserine <=> L-Aspartate 4-semialdehyde. L-Homoserine + NADP+ <=> L-Aspartate 4-semialdehyde + NADPH + H+ (R01775, EC 1.1.1.3). Catalysed by bifunctional aspartokinase / homoserine dehydrogenase 1: CH46_454; bifunctional aspartokinase / homoserine dehydrogenase 2: CH46_800.
  L-Homoserine <=> O-Succinyl-L-homoserine. Succinyl-CoA + L-Homoserine <=> CoA + O-Succinyl-L-homoserine (R01777, EC 2.3.1.46). Catalysed by homoserine O-succinyltransferase/O-acetyltransferase: metA (CH46_1359).
  Pectin <=> Pectate. Pectin + n H2O <=> n Methanol + Pectate (R02362, EC 3.1.1.11). Catalysed by pectinesterase: pemA (CH46_492).
  Pectate <=> 4-(4-Deoxy-alpha-D-gluc-4-enuronosyl)-D-galacturonate. Pectate <=> 4-(4-Deoxy-alpha-D-gluc-4-enuronosyl)-D-galacturonate + Pectate (R02361, EC 4.2.2.2, 4.2.2.9). Catalysed by pectate lyase: pelY (CH46_1062); pectate disaccharide-lyase: CH46_3400.
  4-(4-Deoxy-alpha-D-gluc-4-enuronosyl)-D-galacturonate <=> 5-Dehydro-4-deoxy-D-glucuronate. 4-(4-Deoxy-alpha-D-gluc-4-enuronosyl)-D-galacturonate <=> 2 5-Dehydro-4-deoxy-D-glucuronate (R04382, EC 4.2.2.6). Catalysed by oligogalacturonide lyase: ogl (CH46_3410).
  L-Rhamnose <=> L-Rhamnulose (R02437, EC 5.3.1.14). Catalysed by L-rhamnose isomerase: rhaA (CH46_586).
  L-Rhamnulose <=> L-Rhamnulose 1-phosphate. ATP + L-Rhamnulose <=> ADP + L-Rhamnulose 1-phosphate (R03014, EC 2.7.1.5). Catalysed by rhamnulokinase: rhaB (CH46_585).
  L-Rhamnulose 1-phosphate <=> (S)-Lactaldehyde + Glycerone phosphate. L-Rhamnulose 1-phosphate <=> Glycerone phosphate + (S)-Lactaldehyde (R02263, EC 4.1.2.19). Catalysed by rhamnulose-1-phosphate aldolase: rhaD (CH46_587).
  2,4-Diketo-3-deoxy-L-fuconate <=> (S)-Lactate. 2,4-Diketo-3-deoxy-L-fuconate + H2O <=> (S)-Lactate + Pyruvate (R10691, EC 3.7.1.26). Catalysed by 2,4-didehydro-3-deoxy-L-rhamnonate hydrolase: CH46_3560.
  D-Mannonate <=> D-Fructuronate. D-Mannonate + NAD+ <=> D-Fructuronate + NADH + H+ (R02454, EC 1.1.1.57). Catalysed by fructuronate reductase: CH46_3847.
  4-Hydroxyphenylacetate <=> 3,4-Dihydroxyphenylacetate. 4-Hydroxyphenylacetate + Oxygen + NADH + H+ <=> 3,4-Dihydroxyphenylacetate + NAD+ + H2O (R02698, EC 1.14.14.9). Catalysed by 4-hydroxyphenylacetate 3-monooxygenase: hpaB (CH46_3354); flavin reductase (NADH): hpaC (CH46_3353).
  N-Succinyl-LL-2,6-diaminoheptanedioate <=> LL-2,6-Diaminoheptanedioate. N-Succinyl-LL-2,6-diaminoheptanedioate + H2O <=> Succinate + LL-2,6-Diaminoheptanedioate (R02734, EC 3.5.1.18). Catalysed by succinyl-diaminopimelate desuccinylase: dapE (CH46_2047).
  LL-2,6-Diaminoheptanedioate <=> meso-2,6-Diaminoheptanedioate (R02735, EC 5.1.1.7). Catalysed by diaminopimelate epimerase: dapF (CH46_1221).
  meso-2,6-Diaminoheptanedioate <=> L-Lysine. meso-2,6-Diaminoheptanedioate <=> L-Lysine + CO2 (R00451, EC 4.1.1.20). Catalysed by diaminopimelate decarboxylase: lysA (CH46_121).
  Oxamate + Carbamoyl phosphate <=> Oxalureate. Carbamoyl phosphate + Oxamate <=> Orthophosphate + Oxalureate (R02937, EC 2.1.3.5). Catalysed by oxamate carbamoyltransferase: CH46_1846.
  D-Fructose <=> D-Fructose 1-phosphate. Protein N(pi)-phospho-L-histidine + D-Fructose <=> Protein histidine + D-Fructose 1-phosphate (R03232, EC 2.7.1.202). Catalysed by fructose PTS system EIIBC or EIIC component: CH46_3830.
  2-Carboxy-2,5-dihydro-5-oxofuran-2-acetate <=> 2-Oxo-2,3-dihydrofuran-5-acetate. 2-Carboxy-2,5-dihydro-5-oxofuran-2-acetate <=> 2-Oxo-2,3-dihydrofuran-5-acetate + CO2 (R03470, EC 4.1.1.44). Catalysed by 4-carboxymuconolactone decarboxylase: CH46_1443, CH46_3114.
  D-Allose 6-phosphate <=> D-Allulose 6-phosphate (R09030, EC 5.3.1.6). Catalysed by ribose 5-phosphate isomerase B: rpiB.
  7-Methyl-3-oxo-6-octenoyl-CoA <=> 5-Methylhex-4-enoyl-CoA + Acetyl-CoA. 7-Methyl-3-oxo-6-octenoyl-CoA + CoA <=> 5-Methylhex-4-enoyl-CoA + Acetyl-CoA (R08091, EC 2.3.1.16). Catalysed by acetyl-CoA acyltransferase: fadA, fadI.
  (2E)-5-Methylhexa-2,4-dienoyl-CoA <=> 3-Hydroxy-5-methylhex-4-enoyl-CoA. (2E)-5-Methylhexa-2,4-dienoyl-CoA + H2O <=> 3-Hydroxy-5-methylhex-4-enoyl-CoA (R08093, EC 4.2.1.17). Catalysed by 3-hydroxyacyl-CoA dehydrogenase / enoyl-CoA hydratase / 3-hydroxybutyryl-CoA epimerase: fadJ; 3-hydroxyacyl-CoA dehydrogenase / enoyl-CoA hydratase / 3-hydroxybutyryl-CoA epimerase / enoyl-CoA isomerase: fadB.
  3-Hydroxy-5-methylhex-4-enoyl-CoA <=> 5-Methyl-3-oxo-4-hexenoyl-CoA. 3-Hydroxy-5-methylhex-4-enoyl-CoA + NAD+ <=> 5-Methyl-3-oxo-4-hexenoyl-CoA + NADH + H+ (R08094, EC 1.1.1.35). Catalysed by 3-hydroxyacyl-CoA dehydrogenase / enoyl-CoA hydratase / 3-hydroxybutyryl-CoA epimerase: fadJ; 3-hydroxyacyl-CoA dehydrogenase / enoyl-CoA hydratase / 3-hydroxybutyryl-CoA epimerase / enoyl-CoA isomerase: fadB.
  5-Methyl-3-oxo-4-hexenoyl-CoA <=> 3-Methylcrotonyl-CoA. 5-Methyl-3-oxo-4-hexenoyl-CoA + CoA <=> 3-Methylcrotonyl-CoA + Acetyl-CoA (R08095, EC 2.3.1.16). Catalysed by acetyl-CoA acyltransferase: fadA, fadI.
  O-Phospho-L-serine <=> 3-Phosphonooxypyruvate. O-Phospho-L-serine + 2-Oxoglutarate <=> 3-Phosphonooxypyruvate + L-Glutamate (R04173, EC 2.6.1.52). Catalysed by phosphoserine aminotransferase: serC (CH46_3739).
  2,3,4,5-Tetrahydrodipicolinate <=> (2S,4S)-4-Hydroxy-2,3,4,5-tetrahydrodipicolinate. 2,3,4,5-Tetrahydrodipicolinate + NAD+ + H2O <=> (2S,4S)-4-Hydroxy-2,3,4,5-tetrahydrodipicolinate + NADH + H+ (R04198, EC 1.17.1.8). Catalysed by 4-hydroxy-tetrahydrodipicolinate reductase: dapB (CH46_433).
  2,3,4,5-Tetrahydrodipicolinate <=> (2S,4S)-4-Hydroxy-2,3,4,5-tetrahydrodipicolinate. 2,3,4,5-Tetrahydrodipicolinate + NADP+ + H2O <=> (2S,4S)-4-Hydroxy-2,3,4,5-tetrahydrodipicolinate + NADPH + H+ (R04199, EC 1.17.1.8). Catalysed by 4-hydroxy-tetrahydrodipicolinate reductase: dapB.
  Protoanemonin <=> cis-Acetylacrylate. Protoanemonin + H2O <=> cis-Acetylacrylate (R05510, EC 3.1.1.45). Catalysed by carboxymethylenebutenolidase: CH46_1279.
  2,3,4,5-Tetrahydrodipicolinate <=> N-Succinyl-2-L-amino-6-oxoheptanedioate. Succinyl-CoA + 2,3,4,5-Tetrahydrodipicolinate + H2O <=> CoA + N-Succinyl-2-L-amino-6-oxoheptanedioate (R04365, EC 2.3.1.117). Catalysed by 2,3,4,5-tetrahydropyridine-2,6-dicarboxylate N-succinyltransferase: dapD (CH46_4103).
  N-Succinyl-LL-2,6-diaminoheptanedioate <=> N-Succinyl-2-L-amino-6-oxoheptanedioate. N-Succinyl-LL-2,6-diaminoheptanedioate + 2-Oxoglutarate <=> N-Succinyl-2-L-amino-6-oxoheptanedioate + L-Glutamate (R04475, EC 2.6.1.17). Catalysed by acetylornithine/N-succinyldiaminopimelate aminotransferase: astC (CH46_743).
  cis-4-Carboxymethylenebut-2-en-4-olide <=> 2-Maleylacetate. cis-4-Carboxymethylenebut-2-en-4-olide + H2O <=> 2-Maleylacetate (R03893, EC 3.1.1.45). Catalysed by carboxymethylenebutenolidase: CH46_1279.
  trans-3-Chloro-2-propene-1-ol <=> trans-3-Chloroallyl aldehyde. trans-3-Chloro-2-propene-1-ol + NAD+ <=> trans-3-Chloroallyl aldehyde + NADH + H+ (R05233, EC 1.1.1.1). Catalysed by S-(hydroxymethyl)glutathione dehydrogenase / alcohol dehydrogenase: CH46_3624; acetaldehyde dehydrogenase / alcohol dehydrogenase: adhE; alcohol dehydrogenase: fucO.
  cis-3-Chloro-2-propene-1-ol <=> cis-3-Chloroallyl aldehyde. cis-3-Chloro-2-propene-1-ol + NAD+ <=> cis-3-Chloroallyl aldehyde + NADH + H+ (R05234, EC 1.1.1.1). Catalysed by S-(hydroxymethyl)glutathione dehydrogenase / alcohol dehydrogenase: CH46_3624; acetaldehyde dehydrogenase / alcohol dehydrogenase: adhE; alcohol dehydrogenase: fucO.
  Benzoylacetyl-CoA <=> Benzoyl-CoA. Benzoylacetyl-CoA + CoA <=> Benzoyl-CoA + Acetyl-CoA (R05506, EC 2.3.1.16). Catalysed by acetyl-CoA acyltransferase: fadA, fadI.
  cis-2-Chloro-4-carboxymethylenebut-2-en-1,4-olide <=> 2-Chloromaleylacetate. cis-2-Chloro-4-carboxymethylenebut-2-en-1,4-olide + H2O <=> 2-Chloromaleylacetate (R05511, EC 3.1.1.45). Catalysed by carboxymethylenebutenolidase: CH46_1279.
  trans-4-Carboxymethylenebut-2-en-4-olide <=> 2-Maleylacetate. trans-4-Carboxymethylenebut-2-en-4-olide + H2O <=> 2-Maleylacetate (R06838, EC 3.1.1.45). Catalysed by carboxymethylenebutenolidase: CH46_1279.
  D-Mannonate <=> 2-Dehydro-3-deoxy-D-gluconate. D-Mannonate <=> 2-Dehydro-3-deoxy-D-gluconate + H2O (R05606, EC 4.2.1.8). Catalysed by mannonate dehydratase: uxuA (CH46_3846).
  2,5-Dichloro-carboxymethylenebut-2-en-4-olide <=> 2,5-Dichloro-4-oxohex-2-enedioate. 2,5-Dichloro-carboxymethylenebut-2-en-4-olide + H2O <=> 2,5-Dichloro-4-oxohex-2-enedioate (R06835, EC 3.1.1.45). Catalysed by carboxymethylenebutenolidase: CH46_1279.
  1-Hydroxymethylnaphthalene <=> 1-Naphthaldehyde. 1-Hydroxymethylnaphthalene + NAD+ <=> 1-Naphthaldehyde + NADH + H+ (R06917, EC 1.1.1.1). Catalysed by S-(hydroxymethyl)glutathione dehydrogenase / alcohol dehydrogenase: CH46_3624; acetaldehyde dehydrogenase / alcohol dehydrogenase: adhE; alcohol dehydrogenase: fucO.
  (2-Naphthyl)methanol <=> 2-Naphthaldehyde. (2-Naphthyl)methanol + NAD+ <=> 2-Naphthaldehyde + NADH + H+ (R06927, EC 1.1.1.1). Catalysed by S-(hydroxymethyl)glutathione dehydrogenase / alcohol dehydrogenase: CH46_3624; acetaldehyde dehydrogenase / alcohol dehydrogenase: adhE; alcohol dehydrogenase: fucO.
  Trinitrotoluene <=> 4-Hydroxylamino-2,6-dinitrotoluene. Trinitrotoluene + 2 NADPH + 2 H+ <=> 4-Hydroxylamino-2,6-dinitrotoluene + 2 NADP+ + H2O (R08014, EC 1.-.-.-). Catalysed by N-ethylmaleimide reductase: CH46_2728.
  Trinitrotoluene <=> 4-Hydroxylamino-2,6-dinitrotoluene. Trinitrotoluene + 2 NADH + 2 H+ <=> 4-Hydroxylamino-2,6-dinitrotoluene + 2 NAD+ + H2O (R08017, EC 1.-.-.-). Catalysed by N-ethylmaleimide reductase: CH46_2728.
  Trinitrotoluene <=> 2-Hydroxylamino-4,6-dinitrotoluene. Trinitrotoluene + 2 NADH + 2 H+ <=> 2-Hydroxylamino-4,6-dinitrotoluene + 2 NAD+ + H2O (R08042, EC 1.-.-.-). Catalysed by N-ethylmaleimide reductase: CH46_2728.
  5-Fluoromuconolactone <=> 2-Maleylacetate. 5-Fluoromuconolactone + H2O <=> 2-Maleylacetate + Hydrofluoric acid (R08120, EC 3.1.1.45). Catalysed by carboxymethylenebutenolidase: CH46_1279.
  4-Fluoromuconolactone <=> 2-Maleylacetate. 4-Fluoromuconolactone + H2O <=> 2-Maleylacetate + Hydrofluoric acid (R08121, EC 3.1.1.45). Catalysed by carboxymethylenebutenolidase: CH46_1279.
  L-Fuconate <=> 2-Dehydro-3-deoxy-L-fuconate. L-Fuconate <=> 2-Dehydro-3-deoxy-L-fuconate + H2O (R03688, EC 4.2.1.68). Catalysed by L-fuconate dehydratase: CH46_3559.
  2-Dehydro-3-deoxy-L-fuconate <=> 2,4-Diketo-3-deoxy-L-fuconate. 2-Dehydro-3-deoxy-L-fuconate + NAD+ <=> 2,4-Diketo-3-deoxy-L-fuconate + NADH + H+ (R10690, EC 1.1.1.434). Catalysed by 2-dehydro-3-deoxy-L-fuconate 4-dehydrogenase: CH46_3561.
  2,3,5-Trichlorodienelactone <=> 2,3,5-Trichloromaleylacetate. 2,3,5-Trichlorodienelactone + H2O <=> 2,3,5-Trichloromaleylacetate (R09136, EC 3.1.1.45). Catalysed by carboxymethylenebutenolidase: CH46_1279.
  3-Chloro-2-methyldienelactone <=> 3-Chloro-2-methylmaleylacetate. 3-Chloro-2-methyldienelactone + H2O <=> 3-Chloro-2-methylmaleylacetate (R09220, EC 3.1.1.45). Catalysed by carboxymethylenebutenolidase: CH46_1279.
  2-Chloro-5-methyl-cis-dienelactone <=> 2-Chloro-5-methylmaleylacetate. 2-Chloro-5-methyl-cis-dienelactone + H2O <=> 2-Chloro-5-methylmaleylacetate (R09222, EC 3.1.1.45). Catalysed by carboxymethylenebutenolidase: CH46_1279.
  1D-chiro-Inositol <=> 1-Keto-D-chiro-inositol. 1D-chiro-Inositol + NAD+ <=> 1-Keto-D-chiro-inositol + NADH + H+ (R09951, EC 1.1.1.369). Catalysed by myo-inositol 2-dehydrogenase / D-chiro-inositol 1-dehydrogenase: CH46_2536, CH46_2537.
  Methanesulfonic acid <=> Sulfite. Methanesulfonic acid + Reduced FMN + Oxygen <=> FMN + Sulfite + H2O + Formaldehyde (R10206, EC 1.14.14.34, 1.14.14.5). Catalysed by FMN reductase: ssuE (CH46_1418); alkanesulfonate monooxygenase: ssuD (CH46_1420).
  3,24-Dioxocholest-4-en-26-oyl-CoA <=> 3-Oxochol-4-en-24-oyl-CoA. 3,24-Dioxocholest-4-en-26-oyl-CoA + CoA <=> 3-Oxochol-4-en-24-oyl-CoA + Propanoyl-CoA (R13467, EC 2.3.1.16). Catalysed by acetyl-CoA acyltransferase: fadA, fadI.
  3,22-Dioxochol-4-en-24-oyl-CoA <=> 3-Oxopregnene-20-carboxyl-CoA. 3,22-Dioxochol-4-en-24-oyl-CoA + CoA <=> 3-Oxopregnene-20-carboxyl-CoA + Acetyl-CoA (R13471, EC 2.3.1.16). Catalysed by acetyl-CoA acyltransferase: fadA, fadI.
  3-[(3aS,4S,5R,7aS)-5-Hydroxy-7a-methyl-1-oxooctahydro-1H-inden-4-yl]-3-oxopropanoyl-CoA <=> (3aS,4S,5R,7aS)-5-Hydroxy-7a-methyl-1-oxooctahydro-1H-indene-4-carboxyl-CoA + Acetyl-CoA. 3-[(3aS,4S,5R,7aS)-5-Hydroxy-7a-methyl-1-oxooctahydro-1H-inden-4-yl]-3-oxopropanoyl-CoA + CoA <=> (3aS,4S,5R,7aS)-5-Hydroxy-7a-methyl-1-oxooctahydro-1H-indene-4-carboxyl-CoA + Acetyl-CoA (R13479, EC 2.3.1.16). Catalysed by acetyl-CoA acyltransferase: fadA, fadI.
  9-Carboxy-6-methyl-3,7-dioxononanoyl-CoA <=> 7-Carboxy-4-methyl-5-oxoheptanoyl-CoA. 9-Carboxy-6-methyl-3,7-dioxononanoyl-CoA + CoA <=> 7-Carboxy-4-methyl-5-oxoheptanoyl-CoA + Acetyl-CoA (R13483, EC 2.3.1.16). Catalysed by acetyl-CoA acyltransferase: fadA, fadI.

[Other genes on the map]
  kduI (CH46_3398): 4-deoxy-L-threo-5-hexosulose-uronate ketol-isomerase [K01815; EC 5.3.1.17]
  fdx (CH46_2211): ferredoxin, 2Fe-2S type, ISC system [K04755]
  CH46_3397: cupin domain protein [K26933; EC 4.2.99.25]

This pathway is Microbial metabolism in diverse environments - Yersinia pestis El Dorado.
KEGG pathway ypl01120

[Modules complete in this genome]
  Pentose phosphate pathway (Pentose phosphate cycle) (M00004)
  Pentose phosphate pathway, oxidative phase, glucose-6P => ribulose-5P (M00006)
  Pentose phosphate pathway, non-oxidative phase, fructose-6P => ribose-5P (M00007)
  Entner-Doudoroff pathway, glucose-6P => glyceraldehyde-3P + pyruvate (M00008)
  Assimilatory sulfate reduction, sulfate => H2S (M00176)
  Homoprotocatechuate degradation, homoprotocatechuate => 2-oxohept-3-enedioate (M00533)
  Dissimilatory nitrate reduction, nitrate => ammonia (M00530)
  Galacturonate degradation, bacteria, galacturonate => pyruvate + glyceraldehyde-3P (M00631)
  Phosphate acetyltransferase-acetate kinase pathway, acetyl-CoA => acetate (M00579)
  CAM (Crassulacean acid metabolism), dark (M00168)

[Related pathways]
  Glycolysis / Gluconeogenesis; Citrate cycle (TCA cycle); Pentose phosphate pathway; Fructose and mannose metabolism; Ascorbate and aldarate metabolism; Purine metabolism; Glycine, serine and threonine metabolism; Lysine biosynthesis; Lysine degradation; Tyrosine metabolism; Phenylalanine metabolism; Chlorocyclohexane and chlorobenzene degradation; Benzoate degradation; Fluorobenzoate degradation; Phosphonate and phosphinate metabolism; Inositol phosphate metabolism; Pyruvate metabolism; Toluene degradation; Chloroalkane and chloroalkene degradation; Naphthalene degradation; Aminobenzoate degradation; Glyoxylate and dicarboxylate metabolism; Nitrotoluene degradation; Methane metabolism; Carbon fixation by Calvin cycle; Other carbon fixation pathways; Vitamin B6 metabolism; Nicotinate and nicotinamide metabolism; Pinene, camphor and geraniol degradation; Nitrogen metabolism; Sulfur metabolism; Caprolactam degradation
